KBase model GCF_000699505.1: genome-scale metabolic model of Rhodoluna lacicola

The model has 927 reactions, 925 metabolites and 488 genes. Metabolites by compartment: cytosol 870, extracellular space 55.
The model file names no subsystems; reactions are grouped by the subsystem or pathway that their identifiers have in BiGG, VMH, KEGG or MetaCyc, so a group may be only a fragment of its pathway.

Subsystems (reactions, genes):
- Reactions with no subsystem: 192, 149
- Glycerophospholipid metabolism: 72, 9
- Exchange and demand reactions: 56, 0
- Purine metabolism: 41, 28
- Pyrimidine metabolism: 34, 27
- Transport, Inner Membrane: 29, 22
- Fatty acid biosynthesis: 28, 7
- Transport: 24, 21
- Porphyrin and chlorophyll metabolism: 22, 8
- Phenylalanine, tyrosine and tryptophan biosynthesis: 19, 16
- Lipopolysaccharide biosynthesis: 18, 0
- Fatty acid elongation: 17, 3
- Glycolysis / Gluconeogenesis: 16, 21
- Arginine and proline metabolism: 16, 12
- Ubiquinone and other terpenoid-quinone biosynthesis: 16, 9
- Histidine metabolism: 15, 16
- Glycine, serine and threonine metabolism: 14, 16
- Folate biosynthesis: 13, 8
- Alanine, aspartate and glutamate metabolism: 13, 14
- Terpenoid backbone biosynthesis: 12, 6
- Pantothenate and CoA biosynthesis: 11, 8
- Valine, leucine and isoleucine degradation: 11, 7
- Cysteine and methionine metabolism: 10, 9
- Citrate cycle (TCA cycle): 10, 7
- Nicotinate and nicotinamide metabolism: 10, 7
- Lipopolysaccharide Biosynthesis / Recycling: 10, 0
- Riboflavin metabolism: 9, 5
- Pentose phosphate pathway: 9, 9
- Valine, leucine and isoleucine biosynthesis: 8, 6
- Lysine biosynthesis: 8, 5
- Peptidoglycan biosynthesis: 7, 5
- Glyoxylate and dicarboxylate metabolism: 7, 6
- beta-Alanine metabolism: 6, 7
- Oxidative Phosphorylation: 6, 8
- Vitamin B6 metabolism: 6, 6
- One carbon pool by folate: 6, 3
- Inorganic Ion Transport and Metabolism: 6, 10
- Amino sugar and nucleotide sugar metabolism: 6, 5
- Streptomycin biosynthesis: 5, 11
- Fructose and mannose metabolism: 5, 6
- Starch and sucrose metabolism: 4, 6
- Pentose and glucuronate interconversions: 4, 4
- Propanoate metabolism: 4, 2
- Cofactor and Prosthetic Group Biosynthesis: 4, 3
- Fatty Acid Degradation: 4, 3
- Inositol phosphate metabolism: 4, 6
- Thiamine metabolism: 4, 2
- Carotenoid biosynthesis: 3, 1
- Nitrogen metabolism: 3, 2
- Citric Acid Cycle: 3, 5
- D-Glutamine and D-glutamate metabolism: 3, 3
- Glutathione metabolism: 3, 5
- Pyruvate metabolism: 2, 2
- Tryptophan metabolism: 2, 2
- Transport, Vacuolar: 2, 1
- Methane metabolism: 2, 3
- Carbon fixation in photosynthetic organisms: 2, 2
- superpathway of chorismate metabolism: 2, 1
- Lysine degradation: 2, 1
- Galactose metabolism: 2, 2
- Phenylalanine metabolism: 2, 2
- D-Alanine metabolism: 2, 1
- aerobic respiration I (cytochrome c): 2, 5
- long-chain fatty acid activation: 2, 1
- Valine, leucine, and isoleucine metabolism: 2, 1
- Glycerolipid metabolism: 2, 4
- Lipid A-core biosynthesis (E. coli K-12): 2, 0
- (aminomethyl)phosphonate degradation: 1, 1
- Cysteine Metabolism: 1, 1
- Purine and Pyrimidine Biosynthesis: 1, 1
- Teichoic acid biosynthesis: 1, 1
- Peptidoglycan Metabolism: 1, 2
- superoxide radicals degradation: 1, 1
- TCA cycle VII (acetate-producers): 1, 1
- heterolactic fermentation: 1, 1
- ATP biosynthesis: 1, 4
- Butanoate metabolism: 1, 1
- ophiobolin F biosynthesis: 1, 1
- enterobacterial common antigen biosynthesis: 1, 1
- Quinone Biosynthesis: 1, 1
- Carbon fixation pathways in prokaryotes: 1, 4
- superpathway of cytosolic glycolysis (plants), pyruvate dehydrogenase and TCA cycle: 1, 1
- Channel-type facilitator: 1, 2
- Inositol Metabolism: 1, 1
- Nucleotide Metabolism: 1, 1
- superpathway of histidine, purine, and pyrimidine biosynthesis: 1, 1
- Transport, Outer Membrane Porin: 1, 1
- Respiration: 1, 1
- pentose phosphate pathway (oxidative branch) I: 1, 1
- Fatty acid activation: 1, 1
- superpathway of (Kdo)2-lipid A biosynthesis: 1, 0
- Fatty acid synthesis: 1, 0
- Transport, extracellular: 1, 0
- L-isoleucine degradation I: 1, 0
- Lipids: 1, 0
- L-lysine biosynthesis I: 1, 0
- Threonine and Lysine Metabolism: 1, 0
- L-leucine degradation I: 1, 0

Biomass reaction GramNegativeBiomass auto biomass: 35.5403 H2O + 40.1102 ATP + 0.00309647 NAD + 0.00309647 NADP + 0.00309647 CoA + 0.00309647 FAD + 0.00309647 Pyridoxal phosphate + 0.00309647 S-Adenosyl-L-methionine + 0.219088 L-Glutamate + 0.00309647 Heme + 0.00309647 Mn2+ + 0.50987 Glycine + 0.00309647 Zn2+ + 0.427934 L-Alanine + 0.135407 GTP + 0.285438 L-Lysine + 0.200831 L-Aspartate + 0.00309647 GSH + 0.00309647 Sulfate + 0.246697 L-Arginine + 0.0841036 CTP + 0.219088 L-Glutamine + 0.179456 L-Serine + 0.00309647 TPP + 0.00309647 Cu2+ + 0.127801 L-Methionine + 0.0908319 UTP + 0.00309647 Ca2+ + 0.0472019 L-Tryptophan + 0.154519 L-Phenylalanine + 0.120677 L-Tyrosine + 0.0761465 L-Cysteine + 0.00309647 Tetrahydrofolate + 0.00309647 Cl- + 0.375389 L-Leucine + 0.0155398 dATP + 0.00309647 Putrescine + 0.0792636 L-Histidine + 0.184355 L-Proline + 0.200831 L-Asparagine + 0.00309647 Co2+ + 0.352233 L-Valine + 0.211073 L-Threonine + 0.00309647 Calomide + 0.00309647 10-Formyltetrahydrofolate + 0.00309647 K+ + 0.00309647 Riboflavin + 0.016501 dGTP + 0.00309647 Mg + 0.00309647 Spermidine + 0.241799 L-Isoleucine + 0.00309647 5-Methyltetrahydrofolate + 0.016501 dCTP + 0.0155398 TTP + 0.00309647 Siroheme + 0.0250106 Bactoprenyl diphosphate + 0.00309647 Fe2+ + 0.00309647 fe3 + 0.00309647 ACP + 0.00309647 2-Demethylmenaquinone 8 + 0.0250106 core oligosaccharide lipid A + 0.00309647 Menaquinone 8 + 0.010648 phosphatidylethanolamine dioctadecanoyl + 0.010648 Phosphatidylglycerol dioctadecanoyl + 0.00309647 Ubiquinone-8 + 0.0250106 Peptidoglycan polymer (n subunits) + 0.010648 Diisoheptadecanoylphosphatidylethanolamine + 0.010648 Dianteisoheptadecanoylphosphatidylethanolamine + 0.010648 Diisoheptadecanoylphosphatidylglycerol + 0.010648 Dianteisoheptadecanoylphosphatidylglycerol + 0.010648 Stearoylcardiolipin (B. subtilis) + 0.010648 Isoheptadecanoylcardiolipin (B. subtilis) + 0.010648 Anteisoheptadecanoylcardiolipin (B. subtilis) + Protein biosynthesis + DNA replication + RNA transcription => 40 ADP + 39.9969 Phosphate + 0.4846 PPi + 40 H+ + 0.00309647 Dimethylbenzimidazole + 0.00309647 Cobinamide + Biomass + 0.00309647 apo-ACP + 0.0250106 Peptidoglycan polymer (n-1 subunits)